One subsystem of 1946118.0 (lanl/friendlyNets), a genome-scale metabolic model of Blautia sp. UBA2945: 4 reactions and 2 genes.
The model file names no subsystems; reactions are grouped by the subsystem or pathway that their identifiers have in BiGG, VMH, KEGG or MetaCyc, so a group may be only a fragment of its pathway.

reaction | equation | compartment | EC | gene rule | PMID
Propanoyl-CoA:carbon-dioxide ligase (ADP-forming) | Propionyl-CoA + ATP + H2CO3 -> D-methylmalonyl-CoA + ADP + Phosphate + H+ | cytosol | 6.4.1.3 | WP_021650515.1 | -
L-Isoleucine:2-oxoglutarate aminotransferase | L-Isoleucine + 2-Oxoglutarate <-> 3MOP + L-Glutamate | cytosol | 2.6.1.42 | WP_021651824.1 | -
L-Valine:2-oxoglutarate aminotransferase | L-Valine + 2-Oxoglutarate <-> L-Glutamate + 3-Methyl-2-oxobutanoate | cytosol | 2.6.1.42, 2.6.1.6 | WP_021651824.1 | -
L-Leucine:2-oxoglutarate aminotransferase | 2-Oxoglutarate + L-Leucine <-> 4MOP + L-Glutamate | cytosol | 2.6.1.42, 2.6.1.6, 2.6.1.67 | WP_021651824.1 | -

Subsystem: Valine, leucine and isoleucine degradation